Gut microbiome atlas model msp_0331: Selenocompound metabolism
Organism: Oscillibacter sp. KLE 1728 & KLE 1745 & sp. PEA192 / Oscillospiraceae VE202-24 (metagenomic species pangenome msp_0331)
6 reactions.
The model file names no subsystems; reactions are grouped by the subsystem or pathway that their identifiers have in BiGG, VMH, KEGG or MetaCyc, so a group may be only a fragment of its pathway.

1. Selenomethionine methanethiol-lyase (deaminating), EC 4.4.1.11
   H2O + Selenomethionine <-> NH3 + 2-Oxobutyrate + Methaneselenol  (cytosol)

2. O-Succinyl-L-homoserine succinate-lyase (adding cysteine), EC 2.5.1.48
   Selenocysteine + O-Succinylhomoserine <-> Succinate + H+ + Selenocystathionine  (cytosol)

3. Selenocystathionine L-homocysteine-lyase (deaminating), EC 4.4.1.8
   H2O + Selenocystathionine -> NH3 + Pyruvate + Selenohomocysteine  (cytosol)

4. O-Phosphorylhomoserine succinate-lyase (adding cysteine), EC 2.5.1.48
   Selenocysteine + O-Phosphorylhomoserine <-> Phosphate + H+ + Selenocystathionine  (cytosol)

5. Hydrogen selenide:NADP+ oxidoreductase, EC 1.8.1.-
   3 NADPH + 3 H+ + Selenite -> 3 H2O + 3 NADP + Selenide  (cytosol)

6. ATP:selenide, water phosphotransferase, EC 2.7.9.3
   H2O + ATP + Selenide <-> Phosphate + AMP + 2 H+ + Selenophosphate  (cytosol)